One subsystem of AGORA2 Coprococcus eutactus ATCC 27759, a genome-scale metabolic model of Coprococcus eutactus ATCC 27759, version 2.01: 5 reactions and 6 genes.

reaction | equation | compartment | EC | gene rule | PMID
b-galactosidase | H2O + Lactose => D-Galactose + D-glucose | cytosol | 3.2.1.23 | 411474.6.peg.1668 or 411474.6.peg.2262 or 411474.6.peg.915 | -
Galactokinase | ATP + D-Galactose => ADP + D-galactopyranose 1-phosphate + H+ | cytosol | 2.7.1.6 | 411474.6.peg.1663 | -
Galactose-1-Phosphate Uridylyltransferase | D-galactopyranose 1-phosphate + H+ + UTP <=> Diphosphate + UDP-D-galactose(2-) | cytosol | 2.7.7.10, 2.7.7.64 | 411474.6.peg.1662 | -
UDPglucose 4-Epimerase | UDPglucose <=> UDP-D-galactose(2-) | cytosol | 5.1.3.2 | 411474.6.peg.1661 | -
UDPglucose-Hexose-1-Phosphate Uridylyltransferase | D-galactopyranose 1-phosphate + UDPglucose <=> D-Glucose 1-phosphate + UDP-D-galactose(2-) | cytosol | 2.7.7.12 | - | -

Subsystem: Galactose metabolism